One subsystem of Sutterella_wadsworthensis_2_1_59BFAA_SEED_model (LuisSoares/MMinte), a genome-scale metabolic model of Sutterella wadsworthensis: 10 reactions and 14 genes.
The model file names no subsystems; reactions are grouped by the subsystem or pathway that their identifiers have in BiGG, VMH, KEGG or MetaCyc, so a group may be only a fragment of its pathway.

1. D-erythrose 4-phosphate:NAD+ oxidoreductase, EC 1.2.1.72
   H2O + NAD + D-Erythrose4-phosphate -> NADH + 2 H+ + 4-Phosphoerythronate  (cytosol_0)
   Genes: fig|742823.3.peg.1714

2. NAD-dependent threonine 4-phosphate dehydrogenase, EC 1.1.1.262
   NAD + 4-(Phosphonooxy)-threonine <-> NADH + H+ + 2-Amino-3-oxo-4-phosphonooxybutyrate  (cytosol_0)
   Genes: (RefSeq.742823.3.ADMG01000016.CDS.75191.76162.fwd or fig|742823.3.peg.499) or (RefSeq.742823.3.ADMG01000016.CDS.75191.76162.fwd or fig|742823.3.peg.499)

3. rxn05116
   H+ + 2-Amino-3-oxo-4-phosphonooxybutyrate -> CO2 + 3-Amino-2-oxopropyl phosphate  (cytosol_0)
   Genes: RefSeq.742823.3.ADMG01000016.CDS.75191.76162.fwd or fig|742823.3.peg.499

4. pyridoxine 5'-phosphate synthase, EC 2.6.99.2
   1-deoxy-D-xylulose5-phosphate + 3-Amino-2-oxopropyl phosphate -> 2 H2O + Phosphate + H+ + Pyridoxine phosphate  (cytosol_0)
   Genes: RefSeq.742823.3.ADMG01000008.CDS.7863.8624.rev or fig|742823.3.peg.269

5. ATP pyridoxine 5 phosphotransferase, EC 2.7.1.-, 2.7.1.35
   ATP + Pyridoxol <-> ADP + H+ + Pyridoxine phosphate  (cytosol_0)
   Genes: fig|742823.3.peg.1902 or RefSeq.742823.3.ADMG01000041.CDS.39616.40500.rev

6. ATP:pyridoxal 5'-phosphotransferase, EC 2.7.1.35
   ATP + Pyridoxal <-> ADP + Pyridoxal phosphate + H+  (cytosol_0)
   Genes: fig|742823.3.peg.1902 or RefSeq.742823.3.ADMG01000041.CDS.39616.40500.rev

7. O-Phospho-4-hydroxy-L-threonine phospho-lyase (adding water), EC 4.2.3.1
   H2O + 4-(Phosphonooxy)-threonine -> Phosphate + 4-Hydroxy-L-threonine  (cytosol_0)
   Genes: fig|742823.3.peg.315 or fig|742823.3.peg.1903 or fig|742823.3.peg.1074 or RefSeq.742823.3.ADMG01000009.CDS.30325.31761.rev or RefSeq.742823.3.ADMG01000041.CDS.40516.41994.rev or RefSeq.742823.3.ADMG01000029.CDS.9405.10511.fwd

8. ATP:pyridoxal 5'-phosphotransferase, EC 2.7.1.35
   ATP + PM <-> ADP + H+ + Pyridoxamine phosphate  (cytosol_0)
   Genes: fig|742823.3.peg.1902 or RefSeq.742823.3.ADMG01000041.CDS.39616.40500.rev

9. O-Phospho-4-hydroxy-L-threonine:2-oxoglutarate aminotransferase, EC 2.6.1.52
   2-Oxoglutarate + 4-(Phosphonooxy)-threonine <-> L-Glutamate + 2-Oxo-3-hydroxy-4-phosphobutanoate  (cytosol_0)
   Genes: fig|742823.3.peg.2329

10. Pyridoxal 5 phosphate synthase
   L-Glutamine + Glyceraldehyde3-phosphate + D-Ribulose5-phosphate -> H+ + 3 H2O + Pyridoxal phosphate + L-Glutamate + Phosphate  (cytosol_0)
   Genes: unknown gene

Genes: RefSeq.742823.3.ADMG01000008.CDS.7863.8624.rev, fig|742823.3.peg.269, fig|742823.3.peg.1714, RefSeq.742823.3.ADMG01000016.CDS.75191.76162.fwd, fig|742823.3.peg.499, fig|742823.3.peg.1902, RefSeq.742823.3.ADMG01000041.CDS.39616.40500.rev, fig|742823.3.peg.315, fig|742823.3.peg.1903, fig|742823.3.peg.1074, RefSeq.742823.3.ADMG01000009.CDS.30325.31761.rev, RefSeq.742823.3.ADMG01000041.CDS.40516.41994.rev, RefSeq.742823.3.ADMG01000029.CDS.9405.10511.fwd, fig|742823.3.peg.2329

Subsystem: Vitamin B6 metabolism